Pyruvate metabolism in Acinetobacter baumannii ABNIH19
Subsystem of AGORA2 Acinetobacter baumannii ABNIH19, a genome-scale metabolic model of Acinetobacter baumannii ABNIH19, version 2.01. It holds 18 reactions and 25 genes.

1. aldehyde dehydrogenase (aminoacetaldehyde, nad[c]) (AACGLYDH), EC 1.2.1.3
   Aminoacetaldehyde + Water + Nicotinamide adenine dinucleotide <=> Glycine + 2 proton + Nicotinamide adenine dinucleotide - reduced  (cytosol)
   Genes: ABNIH19_RS22960 or ABNIH19_RS23155 or ABNIH19_RS22075 or ABNIH19_RS32785 or ABNIH19_RS26850 or ABNIH19_RS26410 or ABNIH19_RS30640

2. acetate kinase (ACKr), EC 2.7.2.1
   Acetate + ATP <=> Acetyl phosphate + ADP  (cytosol)
   Genes: ABNIH19_RS21905

3. phosphotransacetylase (PTAr), EC 2.3.1.8
   Acetyl-CoA + hydrogenphosphate <=> Acetyl phosphate + Coenzyme A  (cytosol)
   Genes: ABNIH19_RS21910

4. 2-Oxogluterate synthase (AKGS), EC 1.2.4.2, 1.8.1.4, 2.3.1.61
   Carbon dioxide + Nicotinamide adenine dinucleotide - reduced + Succinyl-CoA => 2-Oxoglutarate + Coenzyme A + Nicotinamide adenine dinucleotide  (cytosol)
   Genes: ABNIH19_RS20385 or ABNIH19_RS20375 or ABNIH19_RS20380

5. alcohol dehydrogenase (glycerol) (ALCD19), EC 1.1.1.1
   D-Glyceraldehyde + proton + Nicotinamide adenine dinucleotide - reduced <=> Glycerol + Nicotinamide adenine dinucleotide  (cytosol)
   Genes: ABNIH19_RS26865 or ABNIH19_RS28940 or ABNIH19_RS31935 or ABNIH19_RS20455

6. L-Lactate dehydrogenase, irreversible (L_LACD)
   2 Ferricytochrome c + L-lactate => 2 Ferrocytochrome C + 2 proton + Pyruvate  (cytosol)
   Genes: ABNIH19_RS35605

7. D-Lactate Dehydrogenase (LDH_D), EC 1.1.1.28
   D-lactate + Nicotinamide adenine dinucleotide <=> proton + Nicotinamide adenine dinucleotide - reduced + Pyruvate  (cytosol)
   Genes: ABNIH19_RS35600

8. pyruvate decarboxylase (PYRDC), EC 4.1.1.1
   proton + Pyruvate => Acetaldehyde + Carbon dioxide  (cytosol)
   Genes: ABNIH19_RS23145

9. acetaldehyde dehydrogenase (acetylating) (ACALD), EC 1.2.1.10
   Acetaldehyde + Coenzyme A + Nicotinamide adenine dinucleotide <=> Acetyl-CoA + proton + Nicotinamide adenine dinucleotide - reduced  (cytosol)

10. Acetyl-CoA:carbon-dioxide ligase (ADP-forming) (ACCOACL), EC 6.4.1.2
   Acetyl-CoA + Carboxybiotin-carboxyl-carrier protein => Holocarboxylase (biotin covalent bound to Lys residue of apoC) + Malonyl-CoA  (cytosol)
   Genes: ABNIH19_RS21460 and ABNIH19_RS30130

11. L-Lactate dehydrogenase (ubiquinone) (L_LACD2), EC 1.1.2.3
   L-lactate + Ubiquinone-8 => Pyruvate + Ubiquinol-8  (cytosol)
   Genes: ABNIH19_RS35605

12. L-Lactate dehydrogenase (menaquinone) (L_LACD3), EC 1.1.2.3
   L-lactate + Menaquinone 8 => Menaquinol 8 + Pyruvate  (cytosol)
   Genes: ABNIH19_RS35605

13. Malic Enzyme (NADP) (ME2), EC 1.1.1.40
   L-malate + Nicotinamide adenine dinucleotide phosphate => Carbon dioxide + Nicotinamide adenine dinucleotide phosphate - reduced + Pyruvate  (cytosol)
   Genes: ABNIH19_RS32560

14. phosphoenolpyruvate carboxylase, reversible (PPCr), EC 4.1.1.31
   proton + Oxaloacetate + hydrogenphosphate <=> Carbon dioxide + Water + Phosphoenolpyruvate  (cytosol)
   Genes: ABNIH19_RS28870

15. D-Lactate dehydrogenase irreversible (D_LACD), EC 1.1.2.4, 1.1.2.5
   2 Ferricytochrome c + D-lactate => 2 Ferrocytochrome C + 2 proton + Pyruvate  (cytosol)
   Genes: ABNIH19_RS35600

16. Hydroxyacylglutathione Hydrolase (GLYOX), EC 3.1.2.6
   Water + (R)-S-lactoylglutathionate(1-) => Reduced glutathione + proton + D-lactate  (cytosol)
   Genes: ABNIH19_RS27110

17. Lactoylglutathione Lyase (LGTHL), EC 4.4.1.5
   Reduced glutathione + methylglyoxal => (R)-S-lactoylglutathionate(1-)  (cytosol)
   Genes: ABNIH19_RS23035

18. D-lactate dehydrogenase (LDH_D2), EC 1.1.2.4
   D-lactate + Ubiquinone-8 => Pyruvate + Ubiquinol-8  (cytosol)
   Genes: ABNIH19_RS35600

Genes: ABNIH19_RS22960, ABNIH19_RS23155, ABNIH19_RS22075, ABNIH19_RS32785, ABNIH19_RS26850, ABNIH19_RS26410, ABNIH19_RS30640, ABNIH19_RS21460, ABNIH19_RS30130, ABNIH19_RS21905, ABNIH19_RS20385, ABNIH19_RS20375, ABNIH19_RS20380, ABNIH19_RS26865, ABNIH19_RS28940, ABNIH19_RS31935, ABNIH19_RS20455, ABNIH19_RS35600, ABNIH19_RS27110, ABNIH19_RS23035, ABNIH19_RS35605, ABNIH19_RS32560, ABNIH19_RS28870, ABNIH19_RS21910, ABNIH19_RS23145